SRR9205914.asm1 (Gibbons-Lab/2021_microbiome_course_data): Methionine Metabolism
Organism: an organism or community that the file does not name
23 reactions and 12 genes.
The model file names no subsystems; reactions are grouped by the subsystem or pathway that their identifiers have in BiGG, VMH, KEGG or MetaCyc, so a group may be only a fragment of its pathway.

1. Homoserine O trans acetylase (HSERTA), EC 2.3.1.31
   Acetyl-CoA + L-Homoserine -> O Acetyl L homoserine + CoA  (cytosol)
   Genes: k141_65_125 or k141_65_126
   Rhea 13701, 13702; KEGG R01776; MetaNetX MNXR100736

2. O acetylhomoserine  thiol  lyase (AHSERL), EC 2.5.1.49
   O Acetyl L homoserine + Methanethiol -> Acetate + H+ + L-Methionine  (cytosol)
   Genes: k141_65_125 or (k141_1_122 and k141_65_125)
   Rhea 10048, 10049; KEGG R00651; MetaNetX MNXR95634

3. HCYSS2
   Acetate + H+ + L-Homocysteine + Sulfite + Oxidized thioredoxin -> O Acetyl L homoserine + Reduced thioredoxin + Thiosulfate  (cytosol)
   Genes: k141_65_125

4. O acetylhomoserine  thiol  lyase (AHSERL2), EC 2.5.1.49
   O Acetyl L homoserine + Hydrogen sulfide -> Acetate + H+ + L-Homocysteine  (cytosol)
   Genes: k141_65_125
   Rhea 27822, 27823; KEGG R01287; MetaNetX MNXR95631

5. Metb1 (rev) (METB1), EC 2.5.1.48
   O Acetyl L homoserine + L-Cysteine <-> Acetate + L-Cystathionine + H+  (cytosol)
   Genes: k141_65_125
   Rhea 30931, 30932; KEGG R03217; MetaNetX MNXR95637

6. Cystathionine g lyase (CYSTGL), EC 4.4.1.1
   L-Cystathionine + H2O -> 2-Oxobutanoate + L-Cysteine + Ammonium  (cytosol)
   Genes: k141_65_125
   Rhea 14005, 14006; KEGG R01001; MetaNetX MNXR97012

7. O-succinylhomoserine lyase (L-cysteine) (SHSL1), EC 2.5.1.48
   L-Cysteine + O-Succinyl-L-homoserine -> L-Cystathionine + H+ + Succinate  (cytosol)
   Genes: k141_65_125
   Rhea 20397, 20398; KEGG R03260; MetaNetX MNXR104380

8. Cystathionine b-lyase (CYSTL), EC 4.4.1.8
   L-Cystathionine + H2O -> L-Homocysteine + Ammonium + Pyruvate  (cytosol)
   Genes: k141_46_24 or k141_65_125
   Rhea 13965, 13966; KEGG R01286; MetaNetX MNXR96469

9. Adenosylhomocysteinase (AHCi), EC 3.3.1.1
   S-Adenosyl-L-homocysteine + H2O <-> Adenosine + L-Homocysteine  (cytosol)
   Genes: k141_45_9
   Rhea 21708, 21709; KEGG R00192; MetaNetX MNXR95492

10. Cystathionine beta synthase (CYSTS), EC 4.2.1.22
   L-Homocysteine + L-Serine -> L-Cystathionine + H2O  (cytosol)
   Genes: k141_1_122
   Rhea 10112, 10113; KEGG R01290; MetaNetX MNXR97019

11. Homocysteine S-methyltransferase (HCYSMT), EC 2.1.1.10
   S-Adenosyl-L-methionine + L-Homocysteine -> S-Adenosyl-L-homocysteine + H+ + L-Methionine  (cytosol)
   Genes: k141_42_135 or k141_58_141
   Rhea 21820, 21821; KEGG R00650; MetaNetX MNXR100577

12. Cytosine 5 methyltransferase (CYTOM), EC 2.1.1.37
   S-Adenosyl-L-methionine + Cytosine <-> 5-Methylcytosine + S-Adenosyl-L-homocysteine + H+  (cytosol)
   Genes: k141_65_96
   MetaNetX MNXR97062

13. Methionine adenosyltransferase (METAT), EC 2.5.1.6
   ATP + H2O + L-Methionine -> S-Adenosyl-L-methionine + Phosphate + Diphosphate  (cytosol)
   Genes: k141_60_30
   Rhea 21080, 21081; KEGG R00177; MetaNetX MNXR101407

14. Methionine g lyase (METGL), EC 4.4.1.11
   H2O + L-Methionine -> 2-Oxobutanoate + Methanethiol + Ammonium  (cytosol)
   Genes: k141_65_125
   Rhea 23800, 23801; KEGG R00654; MetaNetX MNXR101474

15. Methionine oxidation (spontaneous) (METOX1s)
   Hydrogen peroxide + L-Methionine -> H2O + L-Methionine Sulfoxide  (cytosol)
   Genes: none (spontaneous)
   MetaNetX MNXR101479

16. L-methionine-S-oxide reductase (METSOXR1), EC 1.8.4.13, 1.8.4.14
   L-Methionine Sulfoxide + Reduced thioredoxin -> H2O + L-Methionine + Oxidized thioredoxin  (cytosol)
   Genes: k141_46_17 or k141_65_36 or (k141_46_17 and k141_65_36)
   KEGG R02025; MetaNetX MNXR101484

17. Methionine oxidation 2 (spontaneous) (METOX2s)
   Hydrogen peroxide + L-Methionine -> H2O + L-methionine-R-sulfoxide  (cytosol)
   Genes: none (spontaneous)
   MetaNetX MNXR138590

18. L-methionine-R-sulfoxide reductase (METSOXR2), EC 1.8.4.14
   L-methionine-R-sulfoxide + Reduced thioredoxin -> H2O + L-Methionine + Oxidized thioredoxin  (cytosol)
   Genes: k141_46_17 or k141_65_36 or (k141_46_17 and k141_65_36)
   KEGG R07608; MetaNetX MNXR138594

19. MS_1
   L-Homocysteine + 5 Methyltetrahydropteroyltri L glutamate C25H36N8O12 <-> Tetrahydropteroyltri L glutamate C24H34N8O12 + L-Methionine  (cytosol)
   Genes: k141_46_58

20. Methionine synthase (METS), EC 2.1.1.13
   5-Methyltetrahydrofolate + L-Homocysteine -> H+ + L-Methionine + 5,6,7,8-Tetrahydrofolate  (cytosol)
   Genes: k141_58_141
   Rhea 11172, 11173; KEGG R00946; MetaNetX MNXR101481

21. O succinylhomoserine lyase  H2S (SHSL2), EC 2.5.1.-, 2.5.1.48
   Hydrogen sulfide + O-Succinyl-L-homoserine <-> L-Homocysteine + Succinate + H+  (cytosol)
   Genes: k141_65_125
   Rhea 27826, 27827; KEGG R01288; MetaNetX MNXR104382

22. O-succinylhomoserine lyase (H2S) (SHSL2r), EC 2.5.1.-, 2.5.1.48
   Hydrogen sulfide + O-Succinyl-L-homoserine <-> H+ + L-Homocysteine + Succinate  (cytosol)
   Genes: k141_65_125
   Rhea 27826, 27827; KEGG R01288; MetaNetX MNXR104382

23. O succinylhomoserine lyase  elimination   reversible (SHSL4r), EC 2.5.1.48, 4.2.99.9
   H2O + O-Succinyl-L-homoserine -> 2-Oxobutanoate + H+ + Ammonium + Succinate  (cytosol)
   Genes: k141_65_125
   KEGG R00999; MetaNetX MNXR104384

Genes: k141_45_9, k141_65_125, k141_1_122, k141_46_24, k141_65_96, k141_42_135, k141_58_141, k141_65_126, k141_60_30, k141_46_17, k141_65_36, k141_46_58